purine nucleobases degradation I (anaerobic) in Anaerobutyricum hallii DSM 3353
Subsystem of Generated by homology with MetaCyc database (JunGeng/Microbiota-D3), a genome-scale metabolic model of Anaerobutyricum hallii DSM 3353. It holds 4 reactions and 3 genes.

- acetate + ATP ⇌ acetyl phosphate + ADP in the system. acetate kinase (EC 2.7.2.1), encoded by KDJ91_RS04045 [WP_005348751.1].
- hypoxanthine + NAD+ + H2O → NADH + H+ + xanthine in the system. hypoxanthine hydroxylase;hypoxanthine dehydrogenase (EC 1.17.1.4), encoded by WP_005348178.1.
- NAD+ + H2O + xanthine ⇌ NADH + H+ + urate in the system. xanthine:NAD+ oxidoreductase;xanthine dehydrogenase (EC 1.17.1.4), encoded by WP_005348178.1.
- 5-10-METHENYL-THF-GLU-N + H2O ⇌ FORMYL-THF-GLU-N + H+ in the system. methenyl tetrahydrofolate cyclohydrolase;methenyltetrahydrofolate cyclohydrolase;5,10-methenyltetrahydrofolate 5-hydrolase (decyclizing);5,10-methenyl-tetrahydropteroyl-[gamma-Glu] 5-hydrolase (decyclizing) (EC 3.5.4.9), encoded by folD [WP_022170410.1].

Genes: WP_005348178.1, KDJ91_RS04045, folD